EMBL GEMs Pleurocapsa sp PCC 7327: Glycine, serine, alanine, and threonine metabolism
Organism: Pleurocapsa sp PCC 7327
3 reactions and 2 genes.
The model file names no subsystems; reactions are grouped by the subsystem or pathway that their identifiers have in BiGG, VMH, KEGG or MetaCyc, so a group may be only a fragment of its pathway.

1. HSDx, EC 1.1.1.3
   L-Homoserine + NAD+ <=> L-Aspartate 4-semialdehyde + H+ + NADH  (cytosol)
   Genes: WP_015144044.1

2. L-allo-Threonine Aldolase, EC 4.1.2.5
   L-Allo-threonine => Acetaldehyde + Glycine  (cytosol)
   Genes: WP_051036543.1

3. Threonine aldolase, EC 4.1.2.5
   L-Threonine => Acetaldehyde + Glycine  (cytosol)
   Genes: WP_051036543.1